One subsystem of Brucella_SEED_model (jotech/gapseq), a genome-scale metabolic model of an organism or community that the file does not name: 10 reactions and 14 genes.
The model file names no subsystems; reactions are grouped by the subsystem or pathway that their identifiers have in BiGG, VMH, KEGG or MetaCyc, so a group may be only a fragment of its pathway.

reaction | equation | compartment | EC | gene rule | PMID
Serine-phosphoethanolamine ethanolaminephosphohydrolase | H2O + Serine phosphoethanolamine <-> L-Serine + H+ + Phosphoethanolamine | cytosol_0 | 3.1.4.13 | fig|6666666.289771.peg.3446 | -
CTP:ethanolamine-phosphate cytidylyltransferase | CTP + Phosphoethanolamine <-> PPi + CDPethanolamine | cytosol_0 | 2.7.7.14 | fig|6666666.289771.peg.2526 | -
sn-Glycero-3-phosphocholine glycerophosphohydrolase | H2O + Glycerophosphocholine -> H+ + Glycerol-3-phosphate + Choline | cytosol_0 | 3.1.4.2, 3.1.4.46 | fig|6666666.289771.peg.5029 or fig|6666666.289771.peg.4280 or fig|6666666.289771.peg.1575 | -
sn-Glycerol-3-phosphate:NADP+ 2-oxidoreductase | NADP + Glycerol-3-phosphate <-> NADPH + H+ + Glycerone-phosphate | cytosol_0 | 1.1.1.94 | fig|6666666.289771.peg.2619 or fig|6666666.289771.peg.2619 | -
sn-Glycerol-3-phosphate:NAD+ 2-oxidoreductase | NAD + Glycerol-3-phosphate <-> NADH + H+ + Glycerone-phosphate | cytosol_0 | 1.1.1.8, 1.1.1.94 | fig|6666666.289771.peg.2619 or fig|6666666.289771.peg.2619 | -
Acyl-CoA:glycerone-phosphate O-acyltransferase | Glycerone-phosphate + Acyl-CoA <-> CoA + Acylglycerone phosphate | cytosol_0 | 2.3.1.42 | fig|6666666.289771.peg.4398 | -
sn-Glycerol-3-phosphate:(acceptor) 2-oxidoreductase | FAD + H+ + Glycerol-3-phosphate <-> Glycerone-phosphate + FADH2 | cytosol_0 | 1.1.5.3, 1.1.99.5 | fig|6666666.289771.peg.221 or (fig|6666666.289771.peg.4839 or fig|6666666.289771.peg.3638 or fig|6666666.289771.peg.3158 or fig|6666666.289771.peg.4675) | -
Phosphatidylcholine:sterol O-acyltransferase | Sterol + Lecithin <-> 2-Lysolecithin + Steryl ester | cytosol_0 | 2.3.1.43 | fig|6666666.289771.peg.4943 | -
sn-Glycero-3-phosphoethanolamine glycerophosphohydrolase | H2O + Glycerophosphoethanolamine -> H+ + Glycerol-3-phosphate + Aminoethanol | cytosol_0 | 3.1.4.2, 3.1.4.46 | fig|6666666.289771.peg.1575 or fig|6666666.289771.peg.4280 or fig|6666666.289771.peg.5029 | -
ethanolamine ammonia lyase acetaldehyde forming | Aminoethanol -> NH3 + Acetaldehyde | cytosol_0 | 4.3.1.7 | fig|6666666.289771.peg.1122 | -

Genes: fig|6666666.289771.peg.1122, fig|6666666.289771.peg.2619, fig|6666666.289771.peg.3446, fig|6666666.289771.peg.5029, fig|6666666.289771.peg.4280, fig|6666666.289771.peg.1575, fig|6666666.289771.peg.4943, fig|6666666.289771.peg.2526, fig|6666666.289771.peg.4398, fig|6666666.289771.peg.221, fig|6666666.289771.peg.4839, fig|6666666.289771.peg.3638, fig|6666666.289771.peg.3158, fig|6666666.289771.peg.4675

Subsystem: Glycerophospholipid metabolism